A KEGG organism pathway
Organism: Shewanella sp. ANA-3 (Prokaryotes > Bacteria > other Gammaproteobacteria > Shewanella)
Projected from a reference pathway through KEGG orthologs, so not all of it need apply to this organism.

[Reaction sequence 1]
1) L-Aspartate => 4-Phospho-L-aspartate. ATP + L-Aspartate <=> ADP + 4-Phospho-L-aspartate (R00480, EC 2.7.2.4). Catalysed by aspartate kinase: Shewana3_1129, Shewana3_0652; bifunctional aspartokinase / homoserine dehydrogenase 1: Shewana3_1139; bifunctional aspartokinase / homoserine dehydrogenase 2: Shewana3_3613.
2) 4-Phospho-L-aspartate => L-Aspartate 4-semialdehyde. L-Aspartate 4-semialdehyde + Orthophosphate + NADP+ <=> 4-Phospho-L-aspartate + NADPH + H+ (R02291, EC 1.2.1.11). Catalysed by aspartate-semialdehyde dehydrogenase: Shewana3_1477.
3) L-Aspartate 4-semialdehyde => (2S,4S)-4-Hydroxy-2,3,4,5-tetrahydrodipicolinate. L-Aspartate 4-semialdehyde + Pyruvate <=> (2S,4S)-4-Hydroxy-2,3,4,5-tetrahydrodipicolinate + H2O (R10147, EC 4.3.3.7). Catalysed by 4-hydroxy-tetrahydrodipicolinate synthase: Shewana3_1656.
4) (2S,4S)-4-Hydroxy-2,3,4,5-tetrahydrodipicolinate => 2,3,4,5-Tetrahydrodipicolinate. 2,3,4,5-Tetrahydrodipicolinate + NAD+ + H2O <=> (2S,4S)-4-Hydroxy-2,3,4,5-tetrahydrodipicolinate + NADH + H+ (R04198, EC 1.17.1.8). Catalysed by 4-hydroxy-tetrahydrodipicolinate reductase: Shewana3_0966. Alternatively: 2,3,4,5-Tetrahydrodipicolinate + NADP+ + H2O <=> (2S,4S)-4-Hydroxy-2,3,4,5-tetrahydrodipicolinate + NADPH + H+ (R04199, EC 1.17.1.8). Catalysed by 4-hydroxy-tetrahydrodipicolinate reductase: Shewana3_0966.
5) 2,3,4,5-Tetrahydrodipicolinate => N-Succinyl-2-L-amino-6-oxoheptanedioate. Succinyl-CoA + 2,3,4,5-Tetrahydrodipicolinate + H2O <=> CoA + N-Succinyl-2-L-amino-6-oxoheptanedioate (R04365, EC 2.3.1.117). Catalysed by 2,3,4,5-tetrahydropyridine-2,6-dicarboxylate N-succinyltransferase: Shewana3_2818.
6) N-Succinyl-2-L-amino-6-oxoheptanedioate <=> N-Succinyl-LL-2,6-diaminoheptanedioate. N-Succinyl-LL-2,6-diaminoheptanedioate + 2-Oxoglutarate <=> N-Succinyl-2-L-amino-6-oxoheptanedioate + L-Glutamate (R04475, EC 2.6.1.17). Catalysed by acetylornithine/N-succinyldiaminopimelate aminotransferase: Shewana3_0610.
7) N-Succinyl-LL-2,6-diaminoheptanedioate => LL-2,6-Diaminoheptanedioate. N-Succinyl-LL-2,6-diaminoheptanedioate + H2O <=> Succinate + LL-2,6-Diaminoheptanedioate (R02734, EC 3.5.1.18). Catalysed by succinyl-diaminopimelate desuccinylase: Shewana3_1912.
8) LL-2,6-Diaminoheptanedioate <=> meso-2,6-Diaminoheptanedioate (R02735, EC 5.1.1.7). Catalysed by diaminopimelate epimerase: Shewana3_0391.
9) meso-2,6-Diaminoheptanedioate => L-Lysine. meso-2,6-Diaminoheptanedioate <=> L-Lysine + CO2 (R00451, EC 4.1.1.20). Catalysed by diaminopimelate decarboxylase: Shewana3_0390.

[Further reactions]
  meso-2,6-Diaminoheptanedioate => UDP-N-acetylmuramoyl-L-alanyl-gamma-D-glutamyl-meso-2,6-diaminopimelate. ATP + UDP-N-acetylmuramoyl-L-alanyl-D-glutamate + meso-2,6-Diaminoheptanedioate <=> ADP + Orthophosphate + UDP-N-acetylmuramoyl-L-alanyl-gamma-D-glutamyl-meso-2,6-diaminopimelate (R02788, EC 6.3.2.13). Catalysed by UDP-N-acetylmuramoyl-L-alanyl-D-glutamate--2,6-diaminopimelate ligase: Shewana3_3748.
  UDP-N-acetylmuramoyl-L-alanyl-gamma-D-glutamyl-meso-2,6-diaminopimelate => UDP-N-acetylmuramoyl-L-alanyl-D-glutamyl-6-carboxy-L-lysyl-D-alanyl-D-alanine. ATP + UDP-N-acetylmuramoyl-L-alanyl-gamma-D-glutamyl-meso-2,6-diaminopimelate + D-Alanyl-D-alanine <=> ADP + Orthophosphate + UDP-N-acetylmuramoyl-L-alanyl-D-glutamyl-6-carboxy-L-lysyl-D-alanyl-D-alanine (R04617, EC 6.3.2.10). Catalysed by UDP-N-acetylmuramoyl-tripeptide--D-alanyl-D-alanine ligase: Shewana3_3747.
  L-Homoserine <=> L-Aspartate 4-semialdehyde. L-Homoserine + NAD+ <=> L-Aspartate 4-semialdehyde + NADH + H+ (R01773, EC 1.1.1.3). Catalysed by bifunctional aspartokinase / homoserine dehydrogenase 1: Shewana3_1139; bifunctional aspartokinase / homoserine dehydrogenase 2: Shewana3_3613.
  L-Homoserine <=> L-Aspartate 4-semialdehyde. L-Homoserine + NADP+ <=> L-Aspartate 4-semialdehyde + NADPH + H+ (R01775, EC 1.1.1.3). Catalysed by bifunctional aspartokinase / homoserine dehydrogenase 1: Shewana3_1139; bifunctional aspartokinase / homoserine dehydrogenase 2: Shewana3_3613.

The pathway described above: Lysine biosynthesis - Shewanella sp. ANA-3
KEGG pathway shn00300
Class: Metabolism > Amino acid metabolism

[Modules complete in this genome]
  Lysine biosynthesis, succinyl-DAP pathway, aspartate => lysine (M00016)
